Leucine biosynthesis in Ralstonia pseudosolanacearum GMI1000
Subsystem of Ralstonia solanacearum GMI1000 iRP1476 (SysBioInra/RBApy), a genome-scale metabolic model of Ralstonia pseudosolanacearum GMI1000. It holds 10 reactions and 21 genes.

- 3 Carboxy 2 hydroxy 4 methylpentanoate <-> H2O + 2_Isopropylmaleate in the cytoplasm. 3 isopropylmalate dehydratase (EC 4.2.1.33), encoded by RSc1990 and RSc1989.
- H2O + 2_Isopropylmaleate <-> 3 Carboxy 3 hydroxy 4 methylpentanoate in the cytoplasm. 2 isopropylmalate hydratase (EC 4.2.1.33), encoded by RSc1990 and RSc1989.
- R 2 3 Dihydroxy 3 methylbutanoate -> H2O + 3 Methyl 2 oxobutanoate in the cytoplasm. dihydroxy acid dehydratase 2 3 dihydroxy 3 methylbutanoate (EC 4.2.1.9), encoded by RSc2412.
- H2O + Acetyl_CoA + 3 Methyl 2 oxobutanoate -> Coenzyme_A + 3 Carboxy 3 hydroxy 4 methylpentanoate + proton H in the cytoplasm. 2 isopropylmalate synthase (EC 4.1.3.12), encoded by (RSp0322) or (RSc2072).
- proton H + 2_Oxobutanoate + Pyruvate -> Carbon dioxide + S 2 Aceto 2 hydroxybutanoate in the cytoplasm. 2 aceto 2 hydroxybutanoate synthase (EC 2.2.1.16), encoded by (RSc1353) or (RSc2076 and RSc2077).
- Nicotinamide adenine dinucleotide + 3 Carboxy 2 hydroxy 4 methylpentanoate <-> Nicotinamide adenine dinucleotide reduced + 3 Carboxy 4 methyl 2 oxopentanoate + proton H in the cytoplasm. 3 isopropylmalate dehydrogenase reversible (EC 1.1.1.85), encoded by (RSc1988) or (RSp0329).
- 3 Carboxy 4 methyl 2 oxopentanoate + proton H -> 4 Methyl 2 oxopentanoate + Carbon dioxide in the cytoplasm. 2 Oxo 4 methyl 3 carboxypentanoate decarboxylation (EC 1.1.1.85), spontaneous (no gene).
- L_Glutamate + 4 Methyl 2 oxopentanoate <-> L_Leucine + 2_Oxoglutarate in the cytoplasm. leucine_transaminase (EC 2.6.1.42), encoded by (RSp1358) or (RSp1327) or (RSc0567).
- ATP + L_Leucine + tRNA Leu -> AMP + L Leucyl tRNA Leu + Diphosphate in the cytoplasm. Leucyl tRNA synthetase (EC 6.1.1.4), encoded by (RSc2744 and RS03938 and RS04001 and RS03461 and RS02877 and RS02662) or (RSc2744 and RS03938 and RS04001 and RS03726 and RS03461 and RS02662).
- Nicotinamide adenine dinucleotide phosphate + R 2 3 Dihydroxy 3 methylbutanoate <-> S 2 Acetolactate + Nicotinamide adenine dinucleotide phosphate reduced + proton H in the cytoplasm. ketol acid reductoisomerase 2 3 dihydroxy 3 methylbutanoate (EC 1.1.1.86), encoded by RSc2075.